Organism: Mus musculus
Category: Metabolic

Summary:
A triglyceride (TG, triacylglycerol, TAG, or triacylglyceride) is an ester derived from glycerol and three fatty acids. Triglycerides are the main constituents of body fat in humans and other animals, as well as vegetable fat. They are also present in the blood to enable the bidirectional transference of adipose fat and blood glucose from the liver, and are a major component of human skin oils (Wikipedia). De novo biosynthesis of triglycerides is also known as the phosphatidic acid pathway, and it is mainly associated with the liver and adipose tissue. All membrane-localized enzymes are coloured dark green in the image. First, dihydroxyacetone phosphate (or glycerone phosphate) from glycolysis is used by the cytosolic enzyme glycerol-3-phosphate dehydrogenase [NAD(+)] to synthesize sn-glycerol 3-phosphate. Second, the mitochondrial outer membrane enzyme glycerol-3-phosphate acyltransferase esterifies an acyl-group to the sn-1 position of sn-glycerol 3-phosphate to form 1-acyl-sn-glycerol 3-phosphate (lysophosphatidic acid or LPA). The next three steps are localized to the endoplasmic reticulum membrane. The enzyme 1-acyl-sn-glycerol-3-phosphate acyltransferase converts LPA into phosphatidic acid (1,2-diacyl-sn-glycerol 3-phosphate) by esterifying an acyl-group to the sn-2 position of the glycerol backbone. Next, magnesium-dependent phosphatidate phosphatase catalyzes the conversion of phosphatidic acid into diacylglycerol. Last, the enzyme diacylglycerol O-acyltransferase synthesizes triacylglycerol from diacylglycerol and a fatty acyl-CoA.

Reactions and transport:
1. NADH + Dihydroxyacetone phosphate + Hydrogen Ion => NAD + Glycerol 3-phosphate; catalysed by Glycerol-3-phosphate dehydrogenase [NAD(+)], cytoplasmic (Gpd1)
2. Docosanoyl-CoA + Glycerol 3-phosphate => Coenzyme A + LPA(22:0/0:0); catalysed by Glycerol-3-phosphate acyltransferase 1, mitochondrial (Gpam)
3. Transport: LPA(22:0/0:0) [Mitochondrial Outer Membrane] => LPA(22:0/0:0) [Endoplasmic Reticulum Membrane]
4. Isooctadecanoyl-CoA + LPA(22:0/0:0) => Coenzyme A + PA(22:0/i-18:0); catalysed by 1-acyl-sn-glycerol-3-phosphate acyltransferase beta (Agpat2)
5. PA(22:0/i-18:0) + Water => DG(22:0/i-18:0/0:0) + Phosphate; catalysed by Phosphatidate phosphatase LPIN1 (Lpin1)
6. Isotetracosanoyl-CoA + DG(22:0/i-18:0/0:0) => Coenzyme A + TG(22:0/i-18:0/i-24:0); catalysed by Diacylglycerol O-acyltransferase 1 (Dgat1)

Linked pathways:
Glycolysis via Dihydroxyacetone phosphate

Proteins:
Diacylglycerol O-acyltransferase 1 (Dgat1, Q9Z2A7); Glycerol-3-phosphate acyltransferase 1, mitochondrial (Gpam, Q61586); Phosphatidate phosphatase LPIN1 (Lpin1, Q91ZP3); 1-acyl-sn-glycerol-3-phosphate acyltransferase beta (Agpat2, Q8K3K7); Glycerol-3-phosphate dehydrogenase [NAD(+)], cytoplasmic (Gpd1, P13707)

Metabolites:
Coenzyme A; DG(22:0/i-18:0/0:0); Dihydroxyacetone phosphate; Docosanoyl-CoA; Glycerol 3-phosphate; Hydrogen Ion; Isooctadecanoyl-CoA; Isotetracosanoyl-CoA; LPA(22:0/0:0); NAD; NADH; PA(22:0/i-18:0); Phosphate; TG(22:0/i-18:0/i-24:0); Water

Pathway: De Novo Triacylglycerol Biosynthesis TG(22:0/i-18:0/i-24:0) (SMP0102738, PW103778)